Acarbose and validamycin biosynthesis - Cellulophaga baltica 18
KEGG pathway cbat00525
Organism: Cellulophaga baltica 18 (Prokaryotes > Bacteria > Bacteroidota > Cellulophaga)
Genes are placed on KEGG's reference pathway by orthology. The organism may not use every step.
Class: Metabolism > Biosynthesis of other secondary metabolites

[Reactions]
* D-Glucose 1-phosphate => dTDP-glucose. dTTP + D-Glucose 1-phosphate <=> Diphosphate + dTDP-glucose (R02328, EC 2.7.7.24). Catalysed by glucose-1-phosphate thymidylyltransferase: M666_05330, M666_05580.
* dTDP-glucose => dTDP-4-oxo-6-deoxy-D-glucose. dTDP-glucose <=> dTDP-4-oxo-6-deoxy-D-glucose + H2O (R06513, EC 4.2.1.46). Catalysed by dTDP-glucose 4,6-dehydratase: M666_05520, M666_05585.
